Phenylpropanoid biosynthesis in Escherichia coli KTE150
Subsystem of AGORA2 Escherichia coli KTE150, a genome-scale metabolic model of Escherichia coli KTE150, version 2.01. It holds 4 reactions and 2 genes.

1. Coniferyl aldehyde:NADP oxidoreductase
   Coniferaldehyde + H2O + NADP+ <=> Ferulate + 2 H+ + NADPH  (cytosol)
   Genes: WK9_RS16305 or WP_000173201.1

2. Coniferyl aldehyde:NAD oxidoreductase
   Coniferaldehyde + H2O + NAD+ <=> Ferulate + 2 H+ + NADH  (cytosol)
   Genes: WP_000173201.1 or WK9_RS16305

3. sinapoyl aldehyde:NADP oxidoreductase
   H2O + NADP+ + Sinapaldehyde <=> 2 H+ + NADPH + Sinapate  (cytosol)
   Genes: WK9_RS16305 or WP_000173201.1

4. sinapoyl aldehyde:NAD oxidoreductase
   H2O + NAD+ + Sinapaldehyde <=> 2 H+ + NADH + Sinapate  (cytosol)
   Genes: WK9_RS16305 or WP_000173201.1

Genes: WK9_RS16305, WP_000173201.1